Phosphatidylethanolamine Biosynthesis PE(20:0/14:1(9Z)) (SMP0015404, PW016276)

Organism: Homo sapiens
Category: Metabolic

Reactions and transport:
1. PC(20:0/14:1(9Z)) + L-Serine => Choline + PS(20:0/14:1(9Z)); enzyme: Phosphatidylserine synthase 1 (PTDSS1); EC 2.7.8.-
2. PS(20:0/14:1(9Z)) => PE(20:0/14:1(9Z)) + Carbon dioxide; enzyme: Phosphatidylserine decarboxylase proenzyme (PISD)
3. Ethanolamine + Adenosine triphosphate => Adenosine diphosphate + Hydrogen Ion + O-Phosphoethanolamine; enzyme: Choline kinase alpha (CHKA); EC 2.7.1.82
4. Cytidine triphosphate + O-Phosphoethanolamine => CDP-Ethanolamine + Pyrophosphate; enzyme: Ethanolamine-phosphate cytidylyltransferase (PCYT2); EC 2.7.7.14
5. CDP-Ethanolamine + DG(20:0/14:1(9Z)/0:0) => Cytidine monophosphate + PE(20:0/14:1(9Z)); enzyme: Choline/ethanolaminephosphotransferase 1 (CEPT1)

Linked pathways:
Phosphatidylcholine Biosynthesis via PC(20:0/14:1(9Z))

Proteins:
Phosphatidylserine synthase 1 (PTDSS1, P48651); Phosphatidylserine decarboxylase proenzyme (PISD, Q9UG56); Ethanolamine-phosphate cytidylyltransferase (PCYT2, Q99447); Choline/ethanolaminephosphotransferase 1 (CEPT1, Q9Y6K0); Choline kinase alpha (CHKA, P35790)

Metabolites:
Adenosine diphosphate; Adenosine triphosphate; CDP-Ethanolamine; Carbon dioxide; Choline; Cytidine monophosphate; Cytidine triphosphate; DG(20:0/14:1(9Z)/0:0); Ethanolamine; Hydrogen Ion; L-Serine; O-Phosphoethanolamine; PC(20:0/14:1(9Z)); PE(20:0/14:1(9Z)); PS(20:0/14:1(9Z)); Pyrophosphate

Summary:
Phosphatidylethanolamines (PE) are a class of phospholipids that incorporate a phosphoric acid headgroup into a diacylglycerol backbone. They are the second most abundant phospholipid in eukaryotic cell membranes, and contrary to phosphatidylcholine, it is concentrated with phosphatidylserine in the cell membrane's inner leaflet. In Homo sapiens, there exist two phosphatidylethanolamine biosynthesis pathways. In the visualization, all enzymes that are dark green in colour are membrane-localized. The first pathway synthesizes phosphatidylethanolamine from ethanolamine via the Kennedy pathway. First, the cytosol-localized enzyme choline/ethanolamine kinase catalyzes the conversion of choline into phosphocholine. Second, choline-phosphate cytidylyltransferase, localized to the endoplasmic reticulum membrane, catalyzes the conversion of phosphocholine to CDP-choline. Last, choline/ethanolaminephosphotransferase catalyzes phosphatidylcholine biosynthesis from CDP-choline. It requires either magnesium or manganese ions as cofactors. Phosphatidylethanolamine is also synthesized from phosphatidylserine at the mitochondrial inner membrane by phosphatidylserine decarboxylase. Phosphatidylserine, itself, is synthesized using a base-exchange reaction with phosphatidylcholine. This reaction is catalyzed by phosphatidylserine synthase which is located in the endoplasmic reticulum membrane.

References:
PMID 22791820, PMID 10893425, PMID 19915674, PMID 1618328, PMID 16554811, PMID 15489334, PMID 9083101, PMID 14702039